A KEGG organism pathway
Organism: Chlamydia trachomatis J/6276tet1 (Prokaryotes > Bacteria > Chlamydiota > Chlamydia)
The steps and any description are KEGG's general ones. This genome's genes are matched to them by orthology.

## Reaction sequence 1
Step 1: Pyruvate + Thiamin diphosphate => 2-(alpha-Hydroxyethyl)thiamine diphosphate. Pyruvate + Thiamin diphosphate <=> 2-(alpha-Hydroxyethyl)thiamine diphosphate + CO2 (R00014, EC 1.2.4.1). Catalysed by pyruvate dehydrogenase E1 component subunit alpha: CTJTET1_01275; pyruvate dehydrogenase E1 component subunit beta: CTJTET1_01280.
Step 2: 2-(alpha-Hydroxyethyl)thiamine diphosphate + Enzyme N6-(lipoyl)lysine <=> [Dihydrolipoyllysine-residue acetyltransferase] S-acetyldihydrolipoyllysine + Thiamin diphosphate (R03270, EC 1.2.4.1). Catalysed by pyruvate dehydrogenase E1 component subunit alpha: CTJTET1_01275; pyruvate dehydrogenase E1 component subunit beta: CTJTET1_01280.
Step 3: [Dihydrolipoyllysine-residue acetyltransferase] S-acetyldihydrolipoyllysine => Acetyl-CoA + Enzyme N6-(dihydrolipoyl)lysine. Acetyl-CoA + Enzyme N6-(dihydrolipoyl)lysine <=> CoA + [Dihydrolipoyllysine-residue acetyltransferase] S-acetyldihydrolipoyllysine (R02569, EC 2.3.1.12). Catalysed by pyruvate dehydrogenase E2 component (dihydrolipoyllysine-residue acetyltransferase): CTJTET1_01285.
* Alternative to steps 1-3: Pyruvate => Acetyl-CoA. Pyruvate + CoA + NAD+ <=> Acetyl-CoA + CO2 + NADH + H+ (R00209, EC 1.2.1.104). Catalysed by pyruvate dehydrogenase E1 component subunit alpha: CTJTET1_01275; pyruvate dehydrogenase E1 component subunit beta: CTJTET1_01280; dihydrolipoyl dehydrogenase: CTJTET1_02960; pyruvate dehydrogenase E2 component (dihydrolipoyllysine-residue acetyltransferase): CTJTET1_01285.
Step 4: Enzyme N6-(dihydrolipoyl)lysine <=> Enzyme N6-(lipoyl)lysine. Enzyme N6-(dihydrolipoyl)lysine + NAD+ <=> Enzyme N6-(lipoyl)lysine + NADH + H+ (R07618, EC 1.8.1.4). Catalysed by dihydrolipoyl dehydrogenase: CTJTET1_02960.

## Reaction sequence 2 (genes listed for only part of it)
Step 1: Octanoyl-[acp] => [Lipoyl-carrier protein E2]-N6-octanoyl-L-lysine. Reaction R12427. No gene is listed for this step.
Step 2: [Lipoyl-carrier protein E2]-N6-octanoyl-L-lysine => Enzyme N6-(dihydrolipoyl)lysine. [Lipoyl-carrier protein E2]-N6-octanoyl-L-lysine + [Fe-S] cluster scaffold protein carrying a [4Fe-4S]2+ cluster + 2 S-Adenosyl-L-methionine + 2 Reduced [2Fe-2S] ferredoxin + 8 H+ <=> Enzyme N6-(dihydrolipoyl)lysine + [Fe-S] cluster scaffold protein + 2 Hydrogen sulfide + 4 Fe2+ + 2 L-Methionine + 2 5'-Deoxyadenosine + 2 Oxidized [2Fe-2S] ferredoxin (R12423, EC 2.8.1.8). Catalysed by lipoyl synthase: CTJTET1_02965.
Step 3: From the substrate of step 1: Octanoyl-[acp] => [Glycine cleavage system H]-N6-octanoyl-L-lysine. Reaction R12428. No gene is listed for this step.
Step 4: [Glycine cleavage system H]-N6-octanoyl-L-lysine => Dihydrolipoylprotein. [Glycine cleavage system H]-N6-octanoyl-L-lysine + [Fe-S] cluster scaffold protein carrying a [4Fe-4S]2+ cluster + 2 S-Adenosyl-L-methionine + 2 Reduced [2Fe-2S] ferredoxin + 8 H+ <=> Dihydrolipoylprotein + [Fe-S] cluster scaffold protein + 2 Hydrogen sulfide + 4 Fe2+ + 2 L-Methionine + 2 5'-Deoxyadenosine + 2 Oxidized [2Fe-2S] ferredoxin (R12424, EC 2.8.1.8). Catalysed by lipoyl synthase: CTJTET1_02965.

## Further reactions
* Dihydrolipoylprotein <=> Lipoylprotein. Dihydrolipoylprotein + NAD+ <=> Lipoylprotein + NADH + H+ (R03815, EC 1.8.1.4). Catalysed by dihydrolipoyl dehydrogenase: CTJTET1_02960.
* 2-Oxoglutarate + Thiamin diphosphate => 3-Carboxy-1-hydroxypropyl-ThPP. 2-Oxoglutarate + Thiamin diphosphate <=> 3-Carboxy-1-hydroxypropyl-ThPP + CO2 (R00621, EC 1.2.4.2). Catalysed by 2-oxoglutarate dehydrogenase E1 component: sucA (CTJTET1_00290).
* 3-Carboxy-1-hydroxypropyl-ThPP + Enzyme N6-(lipoyl)lysine <=> [Dihydrolipoyllysine-residue succinyltransferase] S-succinyldihydrolipoyllysine + Thiamin diphosphate (R03316, EC 1.2.4.2). Catalysed by 2-oxoglutarate dehydrogenase E1 component: sucA.
* Links Thiamin diphosphate + 3-Methyl-2-oxobutanoic acid and 2-Methyl-1-hydroxypropyl-ThPP. 3-Methyl-2-oxobutanoic acid + Thiamin diphosphate <=> 2-Methyl-1-hydroxypropyl-ThPP + CO2 (R07599, EC 1.2.4.4). Catalysed by 2-oxoisovalerate dehydrogenase E1 component: CTJTET1_01770.
* Links 2-Methyl-1-hydroxypropyl-ThPP + Enzyme N6-(lipoyl)lysine and Thiamin diphosphate + [Dihydrolipoyllysine-residue (2-methylpropanoyl)transferase] S-(2-methylpropanoyl)dihydrolipoyllysine. 2-Methyl-1-hydroxypropyl-ThPP + Enzyme N6-(lipoyl)lysine <=> [Dihydrolipoyllysine-residue (2-methylpropanoyl)transferase] S-(2-methylpropanoyl)dihydrolipoyllysine + Thiamin diphosphate (R07600, EC 1.2.4.4). Catalysed by 2-oxoisovalerate dehydrogenase E1 component: CTJTET1_01770.
* Links Thiamin diphosphate + 4-Methyl-2-oxopentanoate and 3-Methyl-1-hydroxybutyl-ThPP. 4-Methyl-2-oxopentanoate + Thiamin diphosphate <=> 3-Methyl-1-hydroxybutyl-ThPP + CO2 (R07601, EC 1.2.4.4). Catalysed by 2-oxoisovalerate dehydrogenase E1 component: CTJTET1_01770.
* Links 3-Methyl-1-hydroxybutyl-ThPP + Enzyme N6-(lipoyl)lysine and Thiamin diphosphate + [Dihydrolipoyllysine-residue (2-methylpropanoyl)transferase] S-(3-methylbutanoyl)dihydrolipoyllysine. 3-Methyl-1-hydroxybutyl-ThPP + Enzyme N6-(lipoyl)lysine <=> [Dihydrolipoyllysine-residue (2-methylpropanoyl)transferase] S-(3-methylbutanoyl)dihydrolipoyllysine + Thiamin diphosphate (R07602, EC 1.2.4.4). Catalysed by 2-oxoisovalerate dehydrogenase E1 component: CTJTET1_01770.
* Links Thiamin diphosphate + (S)-3-Methyl-2-oxopentanoic acid and 2-Methyl-1-hydroxybutyl-ThPP. (S)-3-Methyl-2-oxopentanoic acid + Thiamin diphosphate <=> 2-Methyl-1-hydroxybutyl-ThPP + CO2 (R07603, EC 1.2.4.4). Catalysed by 2-oxoisovalerate dehydrogenase E1 component: CTJTET1_01770.
* Links 2-Methyl-1-hydroxybutyl-ThPP + Enzyme N6-(lipoyl)lysine and Thiamin diphosphate + [Dihydrolipoyllysine-residue (2-methylpropanoyl)transferase] S-(2-methylbutanoyl)dihydrolipoyllysine. 2-Methyl-1-hydroxybutyl-ThPP + Enzyme N6-(lipoyl)lysine <=> [Dihydrolipoyllysine-residue (2-methylpropanoyl)transferase] S-(2-methylbutanoyl)dihydrolipoyllysine + Thiamin diphosphate (R07604, EC 1.2.4.4). Catalysed by 2-oxoisovalerate dehydrogenase E1 component: CTJTET1_01770.
* [Dihydrolipoyllysine-residue succinyltransferase] S-glutaryldihydrolipoyllysine => Enzyme N6-(dihydrolipoyl)lysine + Glutaryl-CoA. Glutaryl-CoA + Enzyme N6-(dihydrolipoyl)lysine <=> CoA + [Dihydrolipoyllysine-residue succinyltransferase] S-glutaryldihydrolipoyllysine (R02571, EC 2.3.1.61). Catalysed by 2-oxoglutarate dehydrogenase E2 component (dihydrolipoamide succinyltransferase): CTJTET1_02090, CTJTET1_00295.
* [Dihydrolipoyllysine-residue succinyltransferase] S-succinyldihydrolipoyllysine => Succinyl-CoA + Enzyme N6-(dihydrolipoyl)lysine. Succinyl-CoA + Enzyme N6-(dihydrolipoyl)lysine <=> CoA + [Dihydrolipoyllysine-residue succinyltransferase] S-succinyldihydrolipoyllysine (R02570, EC 2.3.1.61). Catalysed by 2-oxoglutarate dehydrogenase E2 component (dihydrolipoamide succinyltransferase): CTJTET1_02090, CTJTET1_00295.
* (R)-Lipoate => Lipoyl-AMP. ATP + (R)-Lipoate <=> Diphosphate + Lipoyl-AMP (R07770, EC 6.3.1.20). Catalysed by lipoate---protein ligase: CTJTET1_02660, CTJTET1_01475.
* Octanoic acid => [Lipoyl-carrier protein E2]-N6-octanoyl-L-lysine. ATP + Octanoic acid + Lipoyl-carrier protein E2 <=> [Lipoyl-carrier protein E2]-N6-octanoyl-L-lysine + AMP + Diphosphate (R12429, EC 6.3.1.20). Catalysed by lipoate---protein ligase: CTJTET1_02660, CTJTET1_01475.
* (R)-Lipoate => Lipoylprotein. ATP + (R)-Lipoate + Glycine cleavage system H <=> Lipoylprotein + AMP + Diphosphate (R12433, EC 6.3.1.20). Catalysed by lipoate---protein ligase: CTJTET1_02660, CTJTET1_01475.
* Dihydrolipoate => Dihydrolipoyl-AMP. ATP + Dihydrolipoate <=> Dihydrolipoyl-AMP + Diphosphate (R12434). Catalysed by lipoate---protein ligase: CTJTET1_02660, CTJTET1_01475.
* (R)-Lipoate => Enzyme N6-(lipoyl)lysine. ATP + (R)-Lipoate + Lipoyl-carrier protein E2 <=> Enzyme N6-(lipoyl)lysine + AMP + Diphosphate (R12449, EC 6.3.1.20). Catalysed by lipoate---protein ligase: CTJTET1_02660, CTJTET1_01475.

## Other genes on the map
* CTJTET1_01460: glycine cleavage system protein H [K02437]

Name of this pathway: Lipoic acid metabolism - Chlamydia trachomatis J/6276tet1
KEGG pathway ctjt00785
Class: Metabolism > Metabolism of cofactors and vitamins

## Modules complete in this genome
* Pyruvate oxidation, pyruvate => acetyl-CoA (M00307)
